One subsystem of ecModel (SysBioChalmers/EnzymeConstrained_humanModels), a genome-scale metabolic model of Homo sapiens: 490 reactions and 21 genes (part 2 of 3).

174. (No3)
   2.0276e-07 prot_P21266 [extracellular] + pmet_HMR_2095 [cytosol] → 4-hydroxy-17beta-estradiol-2-S-glutathione [cytosol]
   Genes: GSTM3

175. (No4)
   2.0276e-07 prot_O14880 [extracellular] + pmet_HMR_2095 [cytosol] → 4-hydroxy-17beta-estradiol-2-S-glutathione [cytosol]
   Genes: MGST3

176. (No5)
   2.0276e-07 prot_P78417 [extracellular] + pmet_HMR_2095 [cytosol] → 4-hydroxy-17beta-estradiol-2-S-glutathione [cytosol]
   Genes: GSTO1

177. (No6)
   2.0276e-07 prot_Q03013 [extracellular] + pmet_HMR_2095 [cytosol] → 4-hydroxy-17beta-estradiol-2-S-glutathione [cytosol]
   Genes: GSTM4

178. (No7)
   2.0276e-07 prot_Q9Y2Q3 [extracellular] + pmet_HMR_2095 [cytosol] → 4-hydroxy-17beta-estradiol-2-S-glutathione [cytosol]
   Genes: GSTK1

179. (No2)
   2.8935e-08 prot_O43708 [extracellular] + pmet_HMR_2072 [cytosol] → estrone-2,3-quinone [cytosol] + GSH [cytosol]
   Genes: GSTZ1

180. (No3)
   2.8935e-08 prot_P21266 [extracellular] + pmet_HMR_2072 [cytosol] → estrone-2,3-quinone [cytosol] + GSH [cytosol]
   Genes: GSTM3

181. (No4)
   2.8935e-08 prot_O14880 [extracellular] + pmet_HMR_2072 [cytosol] → estrone-2,3-quinone [cytosol] + GSH [cytosol]
   Genes: MGST3

182. (No5)
   2.8935e-08 prot_P78417 [extracellular] + pmet_HMR_2072 [cytosol] → estrone-2,3-quinone [cytosol] + GSH [cytosol]
   Genes: GSTO1

183. (No6)
   2.8935e-08 prot_Q03013 [extracellular] + pmet_HMR_2072 [cytosol] → estrone-2,3-quinone [cytosol] + GSH [cytosol]
   Genes: GSTM4

184. (No7)
   2.8935e-08 prot_Q9Y2Q3 [extracellular] + pmet_HMR_2072 [cytosol] → estrone-2,3-quinone [cytosol] + GSH [cytosol]
   Genes: GSTK1

185. (reversible) (No2)
   2.0276e-07 prot_O43708 [extracellular] + pmet_HMR_2072_REV [cytosol] → 2-hydroxyestrone-4-S-glutathione [cytosol]
   Genes: GSTZ1

186. (reversible) (No3)
   2.0276e-07 prot_P21266 [extracellular] + pmet_HMR_2072_REV [cytosol] → 2-hydroxyestrone-4-S-glutathione [cytosol]
   Genes: GSTM3

187. (reversible) (No4)
   2.0276e-07 prot_O14880 [extracellular] + pmet_HMR_2072_REV [cytosol] → 2-hydroxyestrone-4-S-glutathione [cytosol]
   Genes: MGST3

188. (reversible) (No5)
   2.0276e-07 prot_P78417 [extracellular] + pmet_HMR_2072_REV [cytosol] → 2-hydroxyestrone-4-S-glutathione [cytosol]
   Genes: GSTO1

189. (reversible) (No6)
   2.0276e-07 prot_Q03013 [extracellular] + pmet_HMR_2072_REV [cytosol] → 2-hydroxyestrone-4-S-glutathione [cytosol]
   Genes: GSTM4

190. (reversible) (No7)
   2.0276e-07 prot_Q9Y2Q3 [extracellular] + pmet_HMR_2072_REV [cytosol] → 2-hydroxyestrone-4-S-glutathione [cytosol]
   Genes: GSTK1

191. (No2)
   2.8935e-08 prot_O43708 [extracellular] + pmet_HMR_2068 [cytosol] → estrone-2,3-quinone [cytosol] + GSH [cytosol]
   Genes: GSTZ1

192. (No3)
   2.8935e-08 prot_P21266 [extracellular] + pmet_HMR_2068 [cytosol] → estrone-2,3-quinone [cytosol] + GSH [cytosol]
   Genes: GSTM3

193. (No4)
   2.8935e-08 prot_O14880 [extracellular] + pmet_HMR_2068 [cytosol] → estrone-2,3-quinone [cytosol] + GSH [cytosol]
   Genes: MGST3

194. (No5)
   2.8935e-08 prot_P78417 [extracellular] + pmet_HMR_2068 [cytosol] → estrone-2,3-quinone [cytosol] + GSH [cytosol]
   Genes: GSTO1

195. (No6)
   2.8935e-08 prot_Q03013 [extracellular] + pmet_HMR_2068 [cytosol] → estrone-2,3-quinone [cytosol] + GSH [cytosol]
   Genes: GSTM4

196. (No7)
   2.8935e-08 prot_Q9Y2Q3 [extracellular] + pmet_HMR_2068 [cytosol] → estrone-2,3-quinone [cytosol] + GSH [cytosol]
   Genes: GSTK1

197. (arm)
   2-hydroxyestrone-1-S-glutathione → pmet_HMR_2069  (mitochondria)
   Genes: GSTP1 or GSTZ1 or GSTM3 or MGST3 or GSTO1 or GSTM4 or GSTK1

198. (No1)
   2.8935e-08 prot_P09211 [extracellular] + pmet_HMR_2069 [mitochondria] → estrone-2,3-quinone [mitochondria] + GSH [mitochondria]
   Genes: GSTP1

199. (reversible) (arm)
   estrone-2,3-quinone + GSH → pmet_HMR_2069_REV  (mitochondria)
   Genes: GSTP1 or GSTZ1 or GSTM3 or MGST3 or GSTO1 or GSTM4 or GSTK1

200. (reversible) (No1)
   2.0276e-07 prot_P09211 [extracellular] + pmet_HMR_2069_REV [mitochondria] → 2-hydroxyestrone-1-S-glutathione [mitochondria]
   Genes: GSTP1

201. (reversible) (No2)
   2.0276e-07 prot_O43708 [extracellular] + pmet_HMR_2069_REV [mitochondria] → 2-hydroxyestrone-1-S-glutathione [mitochondria]
   Genes: GSTZ1

202. (reversible) (No3)
   2.0276e-07 prot_P21266 [extracellular] + pmet_HMR_2069_REV [mitochondria] → 2-hydroxyestrone-1-S-glutathione [mitochondria]
   Genes: GSTM3

203. (reversible) (No4)
   2.0276e-07 prot_O14880 [extracellular] + pmet_HMR_2069_REV [mitochondria] → 2-hydroxyestrone-1-S-glutathione [mitochondria]
   Genes: MGST3

204. (reversible) (No5)
   2.0276e-07 prot_P78417 [extracellular] + pmet_HMR_2069_REV [mitochondria] → 2-hydroxyestrone-1-S-glutathione [mitochondria]
   Genes: GSTO1

205. (reversible) (No6)
   2.0276e-07 prot_Q03013 [extracellular] + pmet_HMR_2069_REV [mitochondria] → 2-hydroxyestrone-1-S-glutathione [mitochondria]
   Genes: GSTM4

206. (reversible) (No7)
   2.0276e-07 prot_Q9Y2Q3 [extracellular] + pmet_HMR_2069_REV [mitochondria] → 2-hydroxyestrone-1-S-glutathione [mitochondria]
   Genes: GSTK1

207. (reversible) (arm)
   estrone-2,3-quinone + GSH → pmet_HMR_2073_REV  (mitochondria)
   Genes: GSTP1 or GSTZ1 or GSTM3 or MGST3 or GSTO1 or GSTM4 or GSTK1

208. (reversible) (No1)
   2.0276e-07 prot_P09211 [extracellular] + pmet_HMR_2073_REV [mitochondria] → 2-hydroxyestrone-4-S-glutathione [mitochondria]
   Genes: GSTP1

209. (arm)
   2-hydroxyestrone-4-S-glutathione → pmet_HMR_2073  (mitochondria)
   Genes: GSTP1 or GSTZ1 or GSTM3 or MGST3 or GSTO1 or GSTM4 or GSTK1

210. (No1)
   2.8935e-08 prot_P09211 [extracellular] + pmet_HMR_2073 [mitochondria] → estrone-2,3-quinone [mitochondria] + GSH [mitochondria]
   Genes: GSTP1

211. (arm)
   17beta-estradiol-3,4-quinone + GSH → pmet_HMR_2096  (mitochondria)
   Genes: GSTP1 or GSTZ1 or GSTM3 or MGST3 or GSTO1 or GSTM4 or GSTK1

212. (No1)
   2.0276e-07 prot_P09211 [extracellular] + pmet_HMR_2096 [mitochondria] → 4-hydroxy-17beta-estradiol-2-S-glutathione [mitochondria]
   Genes: GSTP1

213. (reversible) (arm)
   4-hydroxy-17beta-estradiol-2-S-glutathione → pmet_HMR_2096_REV  (mitochondria)
   Genes: GSTP1 or GSTZ1 or GSTM3 or MGST3 or GSTO1 or GSTM4 or GSTK1

214. (reversible) (No1)
   2.8935e-08 prot_P09211 [extracellular] + pmet_HMR_2096_REV [mitochondria] → 17beta-estradiol-3,4-quinone [mitochondria] + GSH [mitochondria]
   Genes: GSTP1

215. (arm)
   17beta-estradiol-2,3-quinone + GSH → pmet_HMR_2107  (mitochondria)
   Genes: GSTP1 or GSTZ1 or GSTM3 or MGST3 or GSTO1 or GSTM4 or GSTK1

216. (No1)
   2.0276e-07 prot_P09211 [extracellular] + pmet_HMR_2107 [mitochondria] → 2-hydroxy-17beta-estradiol-4-S-glutathione [mitochondria]
   Genes: GSTP1

217. (reversible) (arm)
   2-hydroxy-17beta-estradiol-4-S-glutathione → pmet_HMR_2107_REV  (mitochondria)
   Genes: GSTP1 or GSTZ1 or GSTM3 or MGST3 or GSTO1 or GSTM4 or GSTK1

218. (reversible) (No1)
   2.8935e-08 prot_P09211 [extracellular] + pmet_HMR_2107_REV [mitochondria] → 17beta-estradiol-2,3-quinone [mitochondria] + GSH [mitochondria]
   Genes: GSTP1

219. (arm)
   17beta-estradiol-2,3-quinone + GSH → pmet_HMR_2111  (mitochondria)
   Genes: GSTP1 or GSTZ1 or GSTM3 or MGST3 or GSTO1 or GSTM4 or GSTK1

220. (No1)
   2.0276e-07 prot_P09211 [extracellular] + pmet_HMR_2111 [mitochondria] → 2-hydroxy-17beta-estradiol-1-S-glutathione [mitochondria]
   Genes: GSTP1

221. (reversible) (arm)
   2-hydroxy-17beta-estradiol-1-S-glutathione → pmet_HMR_2111_REV  (mitochondria)
   Genes: GSTP1 or GSTZ1 or GSTM3 or MGST3 or GSTO1 or GSTM4 or GSTK1

222. (reversible) (No1)
   2.8935e-08 prot_P09211 [extracellular] + pmet_HMR_2111_REV [mitochondria] → 17beta-estradiol-2,3-quinone [mitochondria] + GSH [mitochondria]
   Genes: GSTP1

223. (reversible) (arm)
   estrone-3,4-quinone + GSH → pmet_HMR_2084_REV  (mitochondria)
   Genes: GSTP1 or GSTZ1 or GSTM3 or MGST3 or GSTO1 or GSTM4 or GSTK1

224. (reversible) (No1)
   2.0276e-07 prot_P09211 [extracellular] + pmet_HMR_2084_REV [mitochondria] → 4-hydroxyestrone-2-S-glutathione [mitochondria]
   Genes: GSTP1

225. (arm)
   4-hydroxyestrone-2-S-glutathione → pmet_HMR_2084  (mitochondria)
   Genes: GSTP1 or GSTZ1 or GSTM3 or MGST3 or GSTO1 or GSTM4 or GSTK1

226. (No1)
   2.8935e-08 prot_P09211 [extracellular] + pmet_HMR_2084 [mitochondria] → estrone-3,4-quinone [mitochondria] + GSH [mitochondria]
   Genes: GSTP1

227. (No2)
   2.8935e-08 prot_O43708 [extracellular] + pmet_HMR_2084 [mitochondria] → estrone-3,4-quinone [mitochondria] + GSH [mitochondria]
   Genes: GSTZ1

228. (No3)
   2.8935e-08 prot_P21266 [extracellular] + pmet_HMR_2084 [mitochondria] → estrone-3,4-quinone [mitochondria] + GSH [mitochondria]
   Genes: GSTM3

229. (No4)
   2.8935e-08 prot_O14880 [extracellular] + pmet_HMR_2084 [mitochondria] → estrone-3,4-quinone [mitochondria] + GSH [mitochondria]
   Genes: MGST3

230. (No5)
   2.8935e-08 prot_P78417 [extracellular] + pmet_HMR_2084 [mitochondria] → estrone-3,4-quinone [mitochondria] + GSH [mitochondria]
   Genes: GSTO1

231. (No6)
   2.8935e-08 prot_Q03013 [extracellular] + pmet_HMR_2084 [mitochondria] → estrone-3,4-quinone [mitochondria] + GSH [mitochondria]
   Genes: GSTM4

232. (No7)
   2.8935e-08 prot_Q9Y2Q3 [extracellular] + pmet_HMR_2084 [mitochondria] → estrone-3,4-quinone [mitochondria] + GSH [mitochondria]
   Genes: GSTK1

233. (reversible) (No2)
   2.0276e-07 prot_O43708 [extracellular] + pmet_HMR_2084_REV [mitochondria] → 4-hydroxyestrone-2-S-glutathione [mitochondria]
   Genes: GSTZ1

234. (reversible) (No3)
   2.0276e-07 prot_P21266 [extracellular] + pmet_HMR_2084_REV [mitochondria] → 4-hydroxyestrone-2-S-glutathione [mitochondria]
   Genes: GSTM3

235. (reversible) (No4)
   2.0276e-07 prot_O14880 [extracellular] + pmet_HMR_2084_REV [mitochondria] → 4-hydroxyestrone-2-S-glutathione [mitochondria]
   Genes: MGST3

236. (reversible) (No5)
   2.0276e-07 prot_P78417 [extracellular] + pmet_HMR_2084_REV [mitochondria] → 4-hydroxyestrone-2-S-glutathione [mitochondria]
   Genes: GSTO1

237. (reversible) (No6)
   2.0276e-07 prot_Q03013 [extracellular] + pmet_HMR_2084_REV [mitochondria] → 4-hydroxyestrone-2-S-glutathione [mitochondria]
   Genes: GSTM4

238. (reversible) (No7)
   2.0276e-07 prot_Q9Y2Q3 [extracellular] + pmet_HMR_2084_REV [mitochondria] → 4-hydroxyestrone-2-S-glutathione [mitochondria]
   Genes: GSTK1

239. (reversible) (No2)
   2.8935e-08 prot_O43708 [extracellular] + pmet_HMR_2111_REV [mitochondria] → 17beta-estradiol-2,3-quinone [mitochondria] + GSH [mitochondria]
   Genes: GSTZ1

240. (reversible) (No3)
   2.8935e-08 prot_P21266 [extracellular] + pmet_HMR_2111_REV [mitochondria] → 17beta-estradiol-2,3-quinone [mitochondria] + GSH [mitochondria]
   Genes: GSTM3

241. (reversible) (No4)
   2.8935e-08 prot_O14880 [extracellular] + pmet_HMR_2111_REV [mitochondria] → 17beta-estradiol-2,3-quinone [mitochondria] + GSH [mitochondria]
   Genes: MGST3

242. (reversible) (No5)
   2.8935e-08 prot_P78417 [extracellular] + pmet_HMR_2111_REV [mitochondria] → 17beta-estradiol-2,3-quinone [mitochondria] + GSH [mitochondria]
   Genes: GSTO1

243. (reversible) (No6)
   2.8935e-08 prot_Q03013 [extracellular] + pmet_HMR_2111_REV [mitochondria] → 17beta-estradiol-2,3-quinone [mitochondria] + GSH [mitochondria]
   Genes: GSTM4

244. (reversible) (No7)
   2.8935e-08 prot_Q9Y2Q3 [extracellular] + pmet_HMR_2111_REV [mitochondria] → 17beta-estradiol-2,3-quinone [mitochondria] + GSH [mitochondria]
   Genes: GSTK1

245. (No2)
   2.0276e-07 prot_O43708 [extracellular] + pmet_HMR_2111 [mitochondria] → 2-hydroxy-17beta-estradiol-1-S-glutathione [mitochondria]
   Genes: GSTZ1

246. (No3)
   2.0276e-07 prot_P21266 [extracellular] + pmet_HMR_2111 [mitochondria] → 2-hydroxy-17beta-estradiol-1-S-glutathione [mitochondria]
   Genes: GSTM3

247. (No4)
   2.0276e-07 prot_O14880 [extracellular] + pmet_HMR_2111 [mitochondria] → 2-hydroxy-17beta-estradiol-1-S-glutathione [mitochondria]
   Genes: MGST3

248. (No5)
   2.0276e-07 prot_P78417 [extracellular] + pmet_HMR_2111 [mitochondria] → 2-hydroxy-17beta-estradiol-1-S-glutathione [mitochondria]
   Genes: GSTO1

249. (No6)
   2.0276e-07 prot_Q03013 [extracellular] + pmet_HMR_2111 [mitochondria] → 2-hydroxy-17beta-estradiol-1-S-glutathione [mitochondria]
   Genes: GSTM4

250. (No7)
   2.0276e-07 prot_Q9Y2Q3 [extracellular] + pmet_HMR_2111 [mitochondria] → 2-hydroxy-17beta-estradiol-1-S-glutathione [mitochondria]
   Genes: GSTK1

251. (reversible) (No2)
   2.8935e-08 prot_O43708 [extracellular] + pmet_HMR_2107_REV [mitochondria] → 17beta-estradiol-2,3-quinone [mitochondria] + GSH [mitochondria]
   Genes: GSTZ1

252. (reversible) (No3)
   2.8935e-08 prot_P21266 [extracellular] + pmet_HMR_2107_REV [mitochondria] → 17beta-estradiol-2,3-quinone [mitochondria] + GSH [mitochondria]
   Genes: GSTM3

253. (reversible) (No4)
   2.8935e-08 prot_O14880 [extracellular] + pmet_HMR_2107_REV [mitochondria] → 17beta-estradiol-2,3-quinone [mitochondria] + GSH [mitochondria]
   Genes: MGST3

254. (reversible) (No5)
   2.8935e-08 prot_P78417 [extracellular] + pmet_HMR_2107_REV [mitochondria] → 17beta-estradiol-2,3-quinone [mitochondria] + GSH [mitochondria]
   Genes: GSTO1

255. (reversible) (No6)
   2.8935e-08 prot_Q03013 [extracellular] + pmet_HMR_2107_REV [mitochondria] → 17beta-estradiol-2,3-quinone [mitochondria] + GSH [mitochondria]
   Genes: GSTM4

256. (reversible) (No7)
   2.8935e-08 prot_Q9Y2Q3 [extracellular] + pmet_HMR_2107_REV [mitochondria] → 17beta-estradiol-2,3-quinone [mitochondria] + GSH [mitochondria]
   Genes: GSTK1

257. (No2)
   2.0276e-07 prot_O43708 [extracellular] + pmet_HMR_2107 [mitochondria] → 2-hydroxy-17beta-estradiol-4-S-glutathione [mitochondria]
   Genes: GSTZ1

258. (No3)
   2.0276e-07 prot_P21266 [extracellular] + pmet_HMR_2107 [mitochondria] → 2-hydroxy-17beta-estradiol-4-S-glutathione [mitochondria]
   Genes: GSTM3

259. (No4)
   2.0276e-07 prot_O14880 [extracellular] + pmet_HMR_2107 [mitochondria] → 2-hydroxy-17beta-estradiol-4-S-glutathione [mitochondria]
   Genes: MGST3

260. (No5)
   2.0276e-07 prot_P78417 [extracellular] + pmet_HMR_2107 [mitochondria] → 2-hydroxy-17beta-estradiol-4-S-glutathione [mitochondria]
   Genes: GSTO1

261. (No6)
   2.0276e-07 prot_Q03013 [extracellular] + pmet_HMR_2107 [mitochondria] → 2-hydroxy-17beta-estradiol-4-S-glutathione [mitochondria]
   Genes: GSTM4

262. (No7)
   2.0276e-07 prot_Q9Y2Q3 [extracellular] + pmet_HMR_2107 [mitochondria] → 2-hydroxy-17beta-estradiol-4-S-glutathione [mitochondria]
   Genes: GSTK1

263. (reversible) (No2)
   2.8935e-08 prot_O43708 [extracellular] + pmet_HMR_2096_REV [mitochondria] → 17beta-estradiol-3,4-quinone [mitochondria] + GSH [mitochondria]
   Genes: GSTZ1

264. (reversible) (No3)
   2.8935e-08 prot_P21266 [extracellular] + pmet_HMR_2096_REV [mitochondria] → 17beta-estradiol-3,4-quinone [mitochondria] + GSH [mitochondria]
   Genes: GSTM3

265. (reversible) (No4)
   2.8935e-08 prot_O14880 [extracellular] + pmet_HMR_2096_REV [mitochondria] → 17beta-estradiol-3,4-quinone [mitochondria] + GSH [mitochondria]
   Genes: MGST3

266. (reversible) (No5)
   2.8935e-08 prot_P78417 [extracellular] + pmet_HMR_2096_REV [mitochondria] → 17beta-estradiol-3,4-quinone [mitochondria] + GSH [mitochondria]
   Genes: GSTO1

267. (reversible) (No6)
   2.8935e-08 prot_Q03013 [extracellular] + pmet_HMR_2096_REV [mitochondria] → 17beta-estradiol-3,4-quinone [mitochondria] + GSH [mitochondria]
   Genes: GSTM4

268. (reversible) (No7)
   2.8935e-08 prot_Q9Y2Q3 [extracellular] + pmet_HMR_2096_REV [mitochondria] → 17beta-estradiol-3,4-quinone [mitochondria] + GSH [mitochondria]
   Genes: GSTK1

269. (No2)
   2.0276e-07 prot_O43708 [extracellular] + pmet_HMR_2096 [mitochondria] → 4-hydroxy-17beta-estradiol-2-S-glutathione [mitochondria]
   Genes: GSTZ1

270. (No3)
   2.0276e-07 prot_P21266 [extracellular] + pmet_HMR_2096 [mitochondria] → 4-hydroxy-17beta-estradiol-2-S-glutathione [mitochondria]
   Genes: GSTM3

271. (No4)
   2.0276e-07 prot_O14880 [extracellular] + pmet_HMR_2096 [mitochondria] → 4-hydroxy-17beta-estradiol-2-S-glutathione [mitochondria]
   Genes: MGST3

272. (No5)
   2.0276e-07 prot_P78417 [extracellular] + pmet_HMR_2096 [mitochondria] → 4-hydroxy-17beta-estradiol-2-S-glutathione [mitochondria]
   Genes: GSTO1

273. (No6)
   2.0276e-07 prot_Q03013 [extracellular] + pmet_HMR_2096 [mitochondria] → 4-hydroxy-17beta-estradiol-2-S-glutathione [mitochondria]
   Genes: GSTM4

274. (No7)
   2.0276e-07 prot_Q9Y2Q3 [extracellular] + pmet_HMR_2096 [mitochondria] → 4-hydroxy-17beta-estradiol-2-S-glutathione [mitochondria]
   Genes: GSTK1

275. (No2)
   2.8935e-08 prot_O43708 [extracellular] + pmet_HMR_2073 [mitochondria] → estrone-2,3-quinone [mitochondria] + GSH [mitochondria]
   Genes: GSTZ1

276. (No3)
   2.8935e-08 prot_P21266 [extracellular] + pmet_HMR_2073 [mitochondria] → estrone-2,3-quinone [mitochondria] + GSH [mitochondria]
   Genes: GSTM3

277. (No4)
   2.8935e-08 prot_O14880 [extracellular] + pmet_HMR_2073 [mitochondria] → estrone-2,3-quinone [mitochondria] + GSH [mitochondria]
   Genes: MGST3

278. (No5)
   2.8935e-08 prot_P78417 [extracellular] + pmet_HMR_2073 [mitochondria] → estrone-2,3-quinone [mitochondria] + GSH [mitochondria]
   Genes: GSTO1

279. (No6)
   2.8935e-08 prot_Q03013 [extracellular] + pmet_HMR_2073 [mitochondria] → estrone-2,3-quinone [mitochondria] + GSH [mitochondria]
   Genes: GSTM4

280. (No7)
   2.8935e-08 prot_Q9Y2Q3 [extracellular] + pmet_HMR_2073 [mitochondria] → estrone-2,3-quinone [mitochondria] + GSH [mitochondria]
   Genes: GSTK1

281. (reversible) (No2)
   2.0276e-07 prot_O43708 [extracellular] + pmet_HMR_2073_REV [mitochondria] → 2-hydroxyestrone-4-S-glutathione [mitochondria]
   Genes: GSTZ1

282. (reversible) (No3)
   2.0276e-07 prot_P21266 [extracellular] + pmet_HMR_2073_REV [mitochondria] → 2-hydroxyestrone-4-S-glutathione [mitochondria]
   Genes: GSTM3

283. (reversible) (No4)
   2.0276e-07 prot_O14880 [extracellular] + pmet_HMR_2073_REV [mitochondria] → 2-hydroxyestrone-4-S-glutathione [mitochondria]
   Genes: MGST3

284. (reversible) (No5)
   2.0276e-07 prot_P78417 [extracellular] + pmet_HMR_2073_REV [mitochondria] → 2-hydroxyestrone-4-S-glutathione [mitochondria]
   Genes: GSTO1

285. (reversible) (No6)
   2.0276e-07 prot_Q03013 [extracellular] + pmet_HMR_2073_REV [mitochondria] → 2-hydroxyestrone-4-S-glutathione [mitochondria]
   Genes: GSTM4

286. (reversible) (No7)
   2.0276e-07 prot_Q9Y2Q3 [extracellular] + pmet_HMR_2073_REV [mitochondria] → 2-hydroxyestrone-4-S-glutathione [mitochondria]
   Genes: GSTK1

287. (No2)
   2.8935e-08 prot_O43708 [extracellular] + pmet_HMR_2069 [mitochondria] → estrone-2,3-quinone [mitochondria] + GSH [mitochondria]
   Genes: GSTZ1

288. (No3)
   2.8935e-08 prot_P21266 [extracellular] + pmet_HMR_2069 [mitochondria] → estrone-2,3-quinone [mitochondria] + GSH [mitochondria]
   Genes: GSTM3

289. (No4)
   2.8935e-08 prot_O14880 [extracellular] + pmet_HMR_2069 [mitochondria] → estrone-2,3-quinone [mitochondria] + GSH [mitochondria]
   Genes: MGST3

290. (No5)
   2.8935e-08 prot_P78417 [extracellular] + pmet_HMR_2069 [mitochondria] → estrone-2,3-quinone [mitochondria] + GSH [mitochondria]
   Genes: GSTO1

291. (No6)
   2.8935e-08 prot_Q03013 [extracellular] + pmet_HMR_2069 [mitochondria] → estrone-2,3-quinone [mitochondria] + GSH [mitochondria]
   Genes: GSTM4

292. (No7)
   2.8935e-08 prot_Q9Y2Q3 [extracellular] + pmet_HMR_2069 [mitochondria] → estrone-2,3-quinone [mitochondria] + GSH [mitochondria]
   Genes: GSTK1

293. (arm)
   2-hydroxyestrone-1-S-glutathione → pmet_HMR_2070  (endoplasmic reticulum)
   Genes: GSTP1 or GSTZ1 or GSTM3 or MGST3 or GSTO1 or GSTM4 or GSTK1

294. (No1)
   2.8935e-08 prot_P09211 [extracellular] + pmet_HMR_2070 [endoplasmic reticulum] → estrone-2,3-quinone [endoplasmic reticulum] + GSH [endoplasmic reticulum]
   Genes: GSTP1

295. (reversible) (arm)
   estrone-2,3-quinone + GSH → pmet_HMR_2070_REV  (endoplasmic reticulum)
   Genes: GSTP1 or GSTZ1 or GSTM3 or MGST3 or GSTO1 or GSTM4 or GSTK1

296. (reversible) (No1)
   2.0276e-07 prot_P09211 [extracellular] + pmet_HMR_2070_REV [endoplasmic reticulum] → 2-hydroxyestrone-1-S-glutathione [endoplasmic reticulum]
   Genes: GSTP1

297. (reversible) (No2)
   2.0276e-07 prot_O43708 [extracellular] + pmet_HMR_2070_REV [endoplasmic reticulum] → 2-hydroxyestrone-1-S-glutathione [endoplasmic reticulum]
   Genes: GSTZ1

298. (reversible) (No3)
   2.0276e-07 prot_P21266 [extracellular] + pmet_HMR_2070_REV [endoplasmic reticulum] → 2-hydroxyestrone-1-S-glutathione [endoplasmic reticulum]
   Genes: GSTM3

299. (reversible) (No4)
   2.0276e-07 prot_O14880 [extracellular] + pmet_HMR_2070_REV [endoplasmic reticulum] → 2-hydroxyestrone-1-S-glutathione [endoplasmic reticulum]
   Genes: MGST3

300. (reversible) (No5)
   2.0276e-07 prot_P78417 [extracellular] + pmet_HMR_2070_REV [endoplasmic reticulum] → 2-hydroxyestrone-1-S-glutathione [endoplasmic reticulum]
   Genes: GSTO1

301. (reversible) (No6)
   2.0276e-07 prot_Q03013 [extracellular] + pmet_HMR_2070_REV [endoplasmic reticulum] → 2-hydroxyestrone-1-S-glutathione [endoplasmic reticulum]
   Genes: GSTM4

302. (reversible) (No7)
   2.0276e-07 prot_Q9Y2Q3 [extracellular] + pmet_HMR_2070_REV [endoplasmic reticulum] → 2-hydroxyestrone-1-S-glutathione [endoplasmic reticulum]
   Genes: GSTK1

303. (reversible) (arm)
   estrone-2,3-quinone + GSH → pmet_HMR_2074_REV  (endoplasmic reticulum)
   Genes: GSTP1 or GSTZ1 or GSTM3 or MGST3 or GSTO1 or GSTM4 or GSTK1

304. (reversible) (No1)
   2.0276e-07 prot_P09211 [extracellular] + pmet_HMR_2074_REV [endoplasmic reticulum] → 2-hydroxyestrone-4-S-glutathione [endoplasmic reticulum]
   Genes: GSTP1

305. (arm)
   2-hydroxyestrone-4-S-glutathione → pmet_HMR_2074  (endoplasmic reticulum)
   Genes: GSTP1 or GSTZ1 or GSTM3 or MGST3 or GSTO1 or GSTM4 or GSTK1

306. (No1)
   2.8935e-08 prot_P09211 [extracellular] + pmet_HMR_2074 [endoplasmic reticulum] → estrone-2,3-quinone [endoplasmic reticulum] + GSH [endoplasmic reticulum]
   Genes: GSTP1

307. (arm)
   17beta-estradiol-3,4-quinone + GSH → pmet_HMR_2097  (endoplasmic reticulum)
   Genes: GSTP1 or GSTZ1 or GSTM3 or MGST3 or GSTO1 or GSTM4 or GSTK1

308. (No1)
   2.0276e-07 prot_P09211 [extracellular] + pmet_HMR_2097 [endoplasmic reticulum] → 4-hydroxy-17beta-estradiol-2-S-glutathione [endoplasmic reticulum]
   Genes: GSTP1

309. (reversible) (arm)
   4-hydroxy-17beta-estradiol-2-S-glutathione → pmet_HMR_2097_REV  (endoplasmic reticulum)
   Genes: GSTP1 or GSTZ1 or GSTM3 or MGST3 or GSTO1 or GSTM4 or GSTK1

310. (reversible) (No1)
   2.8935e-08 prot_P09211 [extracellular] + pmet_HMR_2097_REV [endoplasmic reticulum] → 17beta-estradiol-3,4-quinone [endoplasmic reticulum] + GSH [endoplasmic reticulum]
   Genes: GSTP1

311. (arm)
   17beta-estradiol-2,3-quinone + GSH → pmet_HMR_2108  (endoplasmic reticulum)
   Genes: GSTP1 or GSTZ1 or GSTM3 or MGST3 or GSTO1 or GSTM4 or GSTK1

312. (No1)
   2.0276e-07 prot_P09211 [extracellular] + pmet_HMR_2108 [endoplasmic reticulum] → 2-hydroxy-17beta-estradiol-4-S-glutathione [endoplasmic reticulum]
   Genes: GSTP1

313. (reversible) (arm)
   2-hydroxy-17beta-estradiol-4-S-glutathione → pmet_HMR_2108_REV  (endoplasmic reticulum)
   Genes: GSTP1 or GSTZ1 or GSTM3 or MGST3 or GSTO1 or GSTM4 or GSTK1

314. (reversible) (No1)
   2.8935e-08 prot_P09211 [extracellular] + pmet_HMR_2108_REV [endoplasmic reticulum] → 17beta-estradiol-2,3-quinone [endoplasmic reticulum] + GSH [endoplasmic reticulum]
   Genes: GSTP1

315. (arm)
   17beta-estradiol-2,3-quinone + GSH → pmet_HMR_2112  (endoplasmic reticulum)
   Genes: GSTP1 or GSTZ1 or GSTM3 or MGST3 or GSTO1 or GSTM4 or GSTK1

316. (No1)
   2.0276e-07 prot_P09211 [extracellular] + pmet_HMR_2112 [endoplasmic reticulum] → 2-hydroxy-17beta-estradiol-1-S-glutathione [endoplasmic reticulum]
   Genes: GSTP1

317. (reversible) (arm)
   2-hydroxy-17beta-estradiol-1-S-glutathione → pmet_HMR_2112_REV  (endoplasmic reticulum)
   Genes: GSTP1 or GSTZ1 or GSTM3 or MGST3 or GSTO1 or GSTM4 or GSTK1

318. (reversible) (No1)
   2.8935e-08 prot_P09211 [extracellular] + pmet_HMR_2112_REV [endoplasmic reticulum] → 17beta-estradiol-2,3-quinone [endoplasmic reticulum] + GSH [endoplasmic reticulum]
   Genes: GSTP1

319. (reversible) (arm)
   estrone-3,4-quinone + GSH → pmet_HMR_2085_REV  (endoplasmic reticulum)
   Genes: GSTP1 or GSTZ1 or GSTM3 or MGST3 or GSTO1 or GSTM4 or GSTK1

320. (reversible) (No1)
   2.0276e-07 prot_P09211 [extracellular] + pmet_HMR_2085_REV [endoplasmic reticulum] → 4-hydroxyestrone-2-S-glutathione [endoplasmic reticulum]
   Genes: GSTP1

321. (arm)
   4-hydroxyestrone-2-S-glutathione → pmet_HMR_2085  (endoplasmic reticulum)
   Genes: GSTP1 or GSTZ1 or GSTM3 or MGST3 or GSTO1 or GSTM4 or GSTK1

322. (No1)
   2.8935e-08 prot_P09211 [extracellular] + pmet_HMR_2085 [endoplasmic reticulum] → estrone-3,4-quinone [endoplasmic reticulum] + GSH [endoplasmic reticulum]
   Genes: GSTP1

323. (No2)
   2.8935e-08 prot_O43708 [extracellular] + pmet_HMR_2085 [endoplasmic reticulum] → estrone-3,4-quinone [endoplasmic reticulum] + GSH [endoplasmic reticulum]
   Genes: GSTZ1

324. (No3)
   2.8935e-08 prot_P21266 [extracellular] + pmet_HMR_2085 [endoplasmic reticulum] → estrone-3,4-quinone [endoplasmic reticulum] + GSH [endoplasmic reticulum]
   Genes: GSTM3

325. (No4)
   2.8935e-08 prot_O14880 [extracellular] + pmet_HMR_2085 [endoplasmic reticulum] → estrone-3,4-quinone [endoplasmic reticulum] + GSH [endoplasmic reticulum]
   Genes: MGST3

326. (No5)
   2.8935e-08 prot_P78417 [extracellular] + pmet_HMR_2085 [endoplasmic reticulum] → estrone-3,4-quinone [endoplasmic reticulum] + GSH [endoplasmic reticulum]
   Genes: GSTO1

327. (No6)
   2.8935e-08 prot_Q03013 [extracellular] + pmet_HMR_2085 [endoplasmic reticulum] → estrone-3,4-quinone [endoplasmic reticulum] + GSH [endoplasmic reticulum]
   Genes: GSTM4

328. (No7)
   2.8935e-08 prot_Q9Y2Q3 [extracellular] + pmet_HMR_2085 [endoplasmic reticulum] → estrone-3,4-quinone [endoplasmic reticulum] + GSH [endoplasmic reticulum]
   Genes: GSTK1

329. (reversible) (No2)
   2.0276e-07 prot_O43708 [extracellular] + pmet_HMR_2085_REV [endoplasmic reticulum] → 4-hydroxyestrone-2-S-glutathione [endoplasmic reticulum]
   Genes: GSTZ1

330. (reversible) (No3)
   2.0276e-07 prot_P21266 [extracellular] + pmet_HMR_2085_REV [endoplasmic reticulum] → 4-hydroxyestrone-2-S-glutathione [endoplasmic reticulum]
   Genes: GSTM3

331. (reversible) (No4)
   2.0276e-07 prot_O14880 [extracellular] + pmet_HMR_2085_REV [endoplasmic reticulum] → 4-hydroxyestrone-2-S-glutathione [endoplasmic reticulum]
   Genes: MGST3

332. (reversible) (No5)
   2.0276e-07 prot_P78417 [extracellular] + pmet_HMR_2085_REV [endoplasmic reticulum] → 4-hydroxyestrone-2-S-glutathione [endoplasmic reticulum]
   Genes: GSTO1

333. (reversible) (No6)
   2.0276e-07 prot_Q03013 [extracellular] + pmet_HMR_2085_REV [endoplasmic reticulum] → 4-hydroxyestrone-2-S-glutathione [endoplasmic reticulum]
   Genes: GSTM4

334. (reversible) (No7)
   2.0276e-07 prot_Q9Y2Q3 [extracellular] + pmet_HMR_2085_REV [endoplasmic reticulum] → 4-hydroxyestrone-2-S-glutathione [endoplasmic reticulum]
   Genes: GSTK1

335. (reversible) (No2)
   2.8935e-08 prot_O43708 [extracellular] + pmet_HMR_2112_REV [endoplasmic reticulum] → 17beta-estradiol-2,3-quinone [endoplasmic reticulum] + GSH [endoplasmic reticulum]
   Genes: GSTZ1

Subsystem: Estrogen metabolism